Biotin metabolism in Staphylococcus aureus LVP2
Subsystem of AGORA2 Staphylococcus aureus LVP2, a genome-scale metabolic model of Staphylococcus aureus LVP2, version 2.01. It holds 5 reactions and 6 genes.

1. 8-amino-7-oxononanoate synthase (AOXSr), EC 2.3.1.47
   L-alanine + H+ + Pimeloyl-CoA <-> 8-Amino-7-oxononanoate + CO2 + CoA  (cytosol)

2. adenosylmethionine-8-amino-7-oxononanoate transaminase (AMAOTr), EC 2.6.1.62
   8-Amino-7-oxononanoate + S-Adenosyl-L-methionine <-> S-Adenosyl-4-methylthio-2-oxobutanoate + 7,8-Diaminononanoate  (cytosol)
   Genes: 1278072.4.2049.peg

3. dethiobiotin synthase (DBTS), EC 6.3.3.3
   ATP + CO2 + 7,8-Diaminononanoate -> ADP + Dethiobiotin + 3 H+ + phosphate  (cytosol)
   Genes: 1278072.4.2048.peg

4. Biotin synthase (BTS4), EC 2.8.1.6
   S-Adenosyl-L-methionine + Dethiobiotin + Sulfur -> Biotin + 5-Deoxyadenosine + H+ + L-methionine  (cytosol)
   Genes: 1278072.4.2050.peg

5. biotin-carboxyl-carrier-protein:carbon-dioxide ligase (ADP-forming) (BTNCLi)
   Holocarboxylase (biotin covalent bound to Lys residue of apoC) + ATP + Bicarbonate -> ADP + Carboxybiotin-carboxyl-carrier protein + H+ + phosphate  (cytosol)
   Genes: G349_RS0105840 and G349_RS0105835 and G349_RS0108595 and unknown gene